One subsystem of AGORA 1.03 Prevotella denticola F0289, a genome-scale metabolic model of Prevotella denticola F0289: 40 reactions and 18 genes.

reaction | equation | compartment | EC | gene rule | PMID
R07384 | CMP + 2 H+ + Plasmenylethanolamine <-> 1-Alkenyl-2-acylglycerol + CDP-ethanolamine(1-) | cytosol | - | g.3366.peg.2317 | -
CDP-glycerol polyglycerophosphate glycerophosphotransferase | N-Acetyl-beta-D-mannosaminyl-1,4-N-acetyl-D- glucosaminyldiphosphoundecaprenol + 45 CDPglycerol <-> 45 CMP + 45 H+ + Prenol-45n teichoic acid | cytosol | - | g.3366.peg.1957 | -
Ethanolamine ammonia-lyase | Ethanolamine -> acetaldehyde + Ammonium | cytosol | 4.3.1.7 | g.3366.peg.1680 | -
glucosamine-1-phosphate N-acetyltransferase | Acetyl-CoA + D-Glucosamine 1-phosphate -> N-Acetyl-D-glucosamine 1-phosphate + CoA + H+ | cytosol | 2.3.1.157, 2.3.1.4 | unknown gene | -
glutamine synthetase (uaaAgld) | ATP + Ammonium + Undecaprenyl-diphospho-N-acetylmuramoyl-(N-acetylglucosamine)-L-alanyl-D-glutamyl-L-lysyl-D-alanyl-D-alanine -> ADP + H+ + phosphate + Undecaprenyl-diphospho-N-acetylmuramoyl-(N-acetylglucosamine)-L-alanyl-D-glutaminyl-L-lysyl-D-alanyl-D-alanine | cytosol | 6.3.1.2 | g.3366.peg.984 | -
phosphoglucosamine mutase | D-Glucosamine 1-phosphate <-> D-Glucosamine 6-phosphate | cytosol | 5.4.2.10 | 767031.3.peg.1523 | -
DTDP-4-Dehydrorhamnose 3, 5-Epimerase | dTDP-4-dehydro-6-deoxy-alpha-D-glucose(2-) -> dTDP-4-dehydro-6-deoxy-L-mannose(2-) | cytosol | 5.1.3.13 | g.3366.peg.1751 | -
myristoyl-lipoteichoic acid synthesis (n=24), linked, unsubstituted | 24 CDPglycerol + Diglucosyl-1,2 dimyristoylglycerol <-> 24 CMP + 24 H+ + Myristoyllipoteichoic acid (n=24), linked, unsubstituted | cytosol | - | g.3366.peg.1957 | -
myristoyl-lipoteichoic acid synthesis (n=24), linked, N-acetylglucosamine substituted | Myristoyllipoteichoic acid (n=24), linked, unsubstituted + 24 UDP-N-acetyl-alpha-D-glucosamine(2-) <-> 24 H+ + Myristoyllipoteichoic acid (n=24), linked, N-acetyl-D-glucosamine + 24 UDP | cytosol | - | g.3366.peg.903 or g.3366.peg.1221 | -
palmitoyl-lipoteichoic acid synthesis (n=24), linked, unsubstituted | 24 CDPglycerol + Diglucosyl-1,2 dipalmitoylglycerol <-> 24 CMP + 24 H+ + Palmitoyllipoteichoic acid (n=24), linked, unsubstituted | cytosol | - | g.3366.peg.1957 | -
palmitoyl-lipoteichoic acid synthesis (n=24), linked, N-acetylglucosamine substituted | Palmitoyllipoteichoic acid (n=24), linked, unsubstituted + 24 UDP-N-acetyl-alpha-D-glucosamine(2-) <-> 24 H+ + Palmitoyllipoteichoic acid (n=24), linked, N-acetyl-D-glucosamine + 24 UDP | cytosol | - | g.3366.peg.903 or g.3366.peg.1221 | -
stearoyl-lipoteichoic acid synthesis (n=24), linked, unsubstituted | 24 CDPglycerol + Diglucosyl-1,2 distearoylglycerol <-> 24 CMP + 24 H+ + Stearoyllipoteichoic acid (n=24), linked, unsubstituted | cytosol | - | g.3366.peg.1957 | -
stearoyl-lipoteichoic acid synthesis (n=24), linked, N-acetylglucosamine substituted | Stearoyllipoteichoic acid (n=24), linked, unsubstituted + 24 UDP-N-acetyl-alpha-D-glucosamine(2-) <-> 24 H+ + Stearoyllipoteichoic acid (n=24), linked, N-acetyl-D-glucosamine + 24 UDP | cytosol | - | g.3366.peg.1221 or g.3366.peg.903 | -
anteisopentadecanoyl-lipoteichoic acid synthesis (n=24), linked, unsubstituted | 24 CDPglycerol + Diglucosyl-1,2 dianteisopentadecanoylglycerol <-> Anteisopentadecanoyllipoteichoic acid (n=24), linked, unsubstituted + 24 CMP + 24 H+ | cytosol | - | g.3366.peg.1957 | -
anteisopentadecanoyl-lipoteichoic acid synthesis (n=24), linked, N-acetylglucosamine substituted | Anteisopentadecanoyllipoteichoic acid (n=24), linked, unsubstituted + 24 UDP-N-acetyl-alpha-D-glucosamine(2-) <-> Anteisopentadecanoyllipoteichoic acid (n=24), linked, N-acetyl-D-glucosamine + 24 H+ + 24 UDP | cytosol | - | g.3366.peg.903 or g.3366.peg.1221 | -
anteisoheptadecanoyl-lipoteichoic acid synthesis (n=24), linked, unsubstituted | 24 CDPglycerol + Diglucosyl-1,2 dianteisoheptadecanoylglycerol <-> Anteisoheptadecanoyllipoteichoic acid (n=24), linked, unsubstituted + 24 CMP + 24 H+ | cytosol | - | g.3366.peg.1957 | -
anteisoheptadecanoyl-lipoteichoic acid synthesis (n=24), linked, N-acetylglucosamine substituted | Anteisoheptadecanoyllipoteichoic acid (n=24), linked, unsubstituted + 24 UDP-N-acetyl-alpha-D-glucosamine(2-) <-> Anteisoheptadecanoyllipoteichoic acid (n=24), linked, N-acetyl-D-glucosamine + 24 H+ + 24 UDP | cytosol | - | g.3366.peg.903 or g.3366.peg.1221 | -
isotetradecanoyl-lipoteichoic acid synthesis (n=24), linked, unsubstituted | 24 CDPglycerol + Diglucosyl-1,2 diisotetradecanoylglycerol <-> 24 CMP + 24 H+ + Isotetradecanoyllipoteichoic acid (n=24), linked, unsubstituted | cytosol | - | g.3366.peg.1957 | -
isotetradecanoyl-lipoteichoic acid synthesis (n=24), linked, N-acetylglucosamine substituted | Isotetradecanoyllipoteichoic acid (n=24), linked, unsubstituted + 24 UDP-N-acetyl-alpha-D-glucosamine(2-) <-> 24 H+ + Isotetradecanoyllipoteichoic acid (n=24), linked, N-acetyl-D-glucosamine + 24 UDP | cytosol | - | g.3366.peg.903 or g.3366.peg.1221 | -
isopentadecanoyl-lipoteichoic acid synthesis (n=24), linked, unsubstituted | 24 CDPglycerol + Diglucosyl-1,2 diisopentadecanoylglycerol <-> 24 CMP + 24 H+ + Isopentadecanoyllipoteichoic acid (n=24), linked, unsubstituted | cytosol | - | g.3366.peg.1957 | -
isopentadecanoyl-lipoteichoic acid synthesis (n=24), linked, N-acetylglucosamine substituted | Isopentadecanoyllipoteichoic acid (n=24), linked, unsubstituted + 24 UDP-N-acetyl-alpha-D-glucosamine(2-) <-> 24 H+ + Isopentadecanoyllipoteichoic acid (n=24), linked, N-acetyl-D-glucosamine + 24 UDP | cytosol | - | g.3366.peg.903 or g.3366.peg.1221 | -
isohexadecanoyl-lipoteichoic acid synthesis (n=24), linked, unsubstituted | 24 CDPglycerol + Diglucosyl-1,2 diisohexadecanoylglycerol <-> 24 CMP + 24 H+ + Isohexadecanoyllipoteichoic acid (n=24), linked, unsubstituted | cytosol | - | g.3366.peg.1957 | -
isohexadecanoyl-lipoteichoic acid synthesis (n=24), linked, N-acetylglucosamine substituted | Isohexadecanoyllipoteichoic acid (n=24), linked, unsubstituted + 24 UDP-N-acetyl-alpha-D-glucosamine(2-) <-> 24 H+ + Isohexadecanoyllipoteichoic acid (n=24), linked, N-acetyl-D-glucosamine + 24 UDP | cytosol | - | g.3366.peg.1221 or g.3366.peg.903 | -
isoheptadecanoyl-lipoteichoic acid synthesis (n=24), linked, unsubstituted | 24 CDPglycerol + Diglucosyl-1,2 diisoheptadecanoylglycerol <-> 24 CMP + 24 H+ + Isoheptadecanoyllipoteichoic acid (n=24), linked, unsubstituted | cytosol | - | g.3366.peg.1957 | -
isoheptadecanoyl-lipoteichoic acid synthesis (n=24), linked, N-acetylglucosamine substituted | Isoheptadecanoyllipoteichoic acid (n=24), linked, unsubstituted + 24 UDP-N-acetyl-alpha-D-glucosamine(2-) <-> 24 H+ + Isoheptadecanoyllipoteichoic acid (n=24), linked, N-acetyl-D-glucosamine + 24 UDP | cytosol | - | g.3366.peg.903 or g.3366.peg.1221 | -
UDP-N-acetylenolpyruvoylglucosamine reductase | H+ + NADPH + UDP-N-acetyl-3-O-(1-carboxyvinyl)-D-glucosamine -> NADP+ + UDP-N-acetylmuramate | cytosol | 1.3.1.98 | g.3366.peg.1190 | -
UDP-N-acetylmuramoyl-L-alanine synthetase | L-alanine + ATP + UDP-N-acetylmuramate -> ADP + H+ + phosphate + UDP-N-acetylmuramoyl-L-alanine | cytosol | 6.3.2.8 | g.3366.peg.2098 | -
UDP-N-acetylmuramoyl-L-alanyl-D-glutamate synthetase | ATP + D-Glutamate + UDP-N-acetylmuramoyl-L-alanine -> ADP + H+ + phosphate + UDP-N-acetylmuramoyl-L-alanyl-D-glutamate | cytosol | 6.3.2.9 | g.3366.peg.2286 | -
UDP-N-acetylmuramoyl-L-alanyl-D-glutamyl-meso-2,6-diaminopimelate synthetase | meso-2,6-Diaminoheptanedioate + ATP + UDP-N-acetylmuramoyl-L-alanyl-D-glutamate -> ADP + H+ + phosphate + UDP-N-acetylmuramoyl-L-alanyl-D-gamma-glutamyl-meso-2,6-diaminopimelate | cytosol | 6.3.2.13 | g.3366.peg.2142 | -
UDP-N-acetylmuramoyl-L-alanyl-D-glutamyl-meso-2,6-diaminopimeloyl-D-alanyl-D-alanine synthetase | D-Alanyl-D-alanine + ATP + UDP-N-acetylmuramoyl-L-alanyl-D-gamma-glutamyl-meso-2,6-diaminopimelate -> ADP + H+ + phosphate + UDP-N-acetylmuramoyl-L-alanyl-D-glutamyl-meso-2,6-diaminopimeloyl-D-alanyl-D-alanine | cytosol | 6.3.2.10 | g.3366.peg.1954 or g.3366.peg.1529 | -
phospho-N-acetylmuramoyl-pentapeptide-transferase (meso-2,6-diaminopimelate) | Undecaprenyl phosphate + UDP-N-acetylmuramoyl-L-alanyl-D-glutamyl-meso-2,6-diaminopimeloyl-D-alanyl-D-alanine -> Undecaprenyl-diphospho-N-acetylmuramoyl-L-alanyl-D-glutamyl-meso-2,6-diaminopimeloyl-D-alanyl-D-alanine + UMP | cytosol | 2.7.8.13 | g.3366.peg.2317 | -
UDP-N-acetylglucosamine-N-acetylmuramyl-(pentapeptide)pyrophosphoryl-undecaprenol N-acetylglucosamine transferase | UDP-N-acetyl-alpha-D-glucosamine(2-) + Undecaprenyl-diphospho-N-acetylmuramoyl-L-alanyl-D-glutamyl-meso-2,6-diaminopimeloyl-D-alanyl-D-alanine -> H+ + Undecaprenyl-diphospho-N-acetylmuramoyl-(N-acetylglucosamine)-L-ala-D-glu-meso-2,6-diaminopimeloyl-D-ala-D-ala + UDP | cytosol | 2.4.1.227 | g.3366.peg.2394 | -
glutamine synthetase (uaagmda) | ATP + Ammonium + Undecaprenyl-diphospho-N-acetylmuramoyl-(N-acetylglucosamine)-L-ala-D-glu-meso-2,6-diaminopimeloyl-D-ala-D-ala -> ADP + H+ + phosphate + Undecaprenyl-diphospho-N-acetylmuramoyl-(N-acetylglucosamine)-L-alanyl-D-glutaminyl-meso-2,6-diaminopimeloyl-D-alanyl-D-alanine | cytosol | 6.3.1.2 | g.3366.peg.984 | -
Peptidoglycan subunit synthesis | Peptidoglycan polymer (n-1 subunits) + H+ + Undecaprenyl-diphospho-N-acetylmuramoyl-(N-acetylglucosamine)-L-ala-D-glu-meso-2,6-diaminopimeloyl-D-ala-D-ala -> Peptidoglycan polymer (n subunits) + CO2 + Undecaprenyl diphosphate | cytosol | - | g.3366.peg.2147 | -
undecaprenyl-diphosphatase | H2O + Undecaprenyl diphosphate -> H+ + phosphate + Undecaprenyl phosphate | cytosol | - | g.3366.peg.552 | -
UDP-N-acetylglucosamine:undecaprenylphosphate N-acetylglucosamine -1-phosphate transferase | UDP-N-acetyl-alpha-D-glucosamine(2-) + Undecaprenyl phosphate -> UMP + Undecaprenyl diphospho N-acetyl-glucosamine | cytosol | - | g.3366.peg.1221 or g.3366.peg.903 | -
phospho-N-acetylmuramoyl-pentapeptide-transferase (gamma-glutamate) | UDP-N-acetylmuramoyl-L-alanyl-gamma-D-glutamyl-L-lysyl-D-alanyl-D-alanine + Undecaprenyl phosphate -> Undecaprenyl-diphospho-N-acetylmuramoyl-L-alanyl-gamma-D-glutamyl-L-lysyl-D-alanyl-D-alanine + UMP | cytosol | 2.7.8.13 | g.3366.peg.2317 | -
UDP-N-acetylglucosamine-N-acetylmuramyl-(pentapeptide)pyrophosphoryl-undecaprenol N-acetylglucosamine transferase | Undecaprenyl-diphospho-N-acetylmuramoyl-L-alanyl-gamma-D-glutamyl-L-lysyl-D-alanyl-D-alanine + UDP-N-acetyl-alpha-D-glucosamine(2-) -> H+ + Undecaprenyl-diphospho-N-acetylmuramoyl-(N-acetylglucosamine)-L-alanyl-gamma-D-glutamyl-L-lysyl-D-alanyl-D-alanine + UDP | cytosol | 2.4.1.227 | g.3366.peg.2394 | -
glutamine synthetase (uaaGgla) | ATP + Ammonium + Undecaprenyl-diphospho-N-acetylmuramoyl-(N-acetylglucosamine)-L-alanyl-gamma-D-glutamyl-L-lysyl-D-alanyl-D-alanine -> ADP + H+ + phosphate + Undecaprenyl-diphospho-N-acetylmuramoyl-(N-acetylglucosamine)-L-alanyl-D-isoglutaminyl-L-lysyl-D-alanyl-D-alanine | cytosol | 6.3.1.2, 6.3.5.- | g.3366.peg.984 | -
Undecaprenyl diphosphate synthase | Farnesyl diphosphate + 8 Isopentenyl diphosphate -> 8 Diphosphate + Undecaprenyl diphosphate | cytosol | 2.5.1, 2.5.1.31, 2.5.1. | g.3366.peg.2084 | -

Genes: g.3366.peg.1221, g.3366.peg.903, g.3366.peg.2317, g.3366.peg.1957, g.3366.peg.1680, g.3366.peg.984, g.3366.peg.2147, 767031.3.peg.1523, g.3366.peg.1751, g.3366.peg.2142, g.3366.peg.2394, g.3366.peg.2286, g.3366.peg.2098, g.3366.peg.1190, g.3366.peg.552, g.3366.peg.2084, g.3366.peg.1954, g.3366.peg.1529

Subsystem: Cell wall biosynthesis